Lipoic acid metabolism in Frateuria aurantia (strain ATCC 33424 / DSM 6220 / NBRC 3245 / NCIMB 13370)
Subsystem of Path2Models BMID000000140422, a genome-scale metabolic model of Frateuria aurantia (strain ATCC 33424 / DSM 6220 / NBRC 3245 / NCIMB 13370). It holds 4 reactions and 2 genes.
The model assigns no subsystems; reactions are grouped by the KEGG pathway of their KEGG reaction, so a group may be only a fragment of its pathway. Arrows are two-way because the pipeline did not curate directions.

1. protein N6-(octanoyl)lysine:sulfur sulfurtransferase (MNXR60506_i), EC 2.8.1.8
   2 5'-deoxyadenosine + 2 L-methionine zwitterion + a [lipoyl-carrier protein] N6-lipoyl-L-lysine <=> 2 S-adenosyl-L-methionine + Protein N6-(octanoyl)lysine + 2 a sulfur acceptor  (intracellular)
   Genes: Fraau_0584

2. octanoyl-[acp]:protein N6-octanoyltransferase (MNXR48828_i), EC 2.3.1.181
   apoprotein + octanoyl-[acyl-carrier protein] <=> Protein N6-(octanoyl)lysine + holo-[acyl-carrier protein]  (intracellular)
   Genes: Fraau_0583

3. lipoyl-[acp]:protein N6-lipoyltransferase (MNXR60508_i), EC 2.3.1.181
   holo-[acyl-carrier protein] + a [lipoyl-carrier protein] N6-lipoyl-L-lysine <=> Lipoyl-[acp] + apoprotein  (intracellular)
   Genes: Fraau_0583

4. octanoyl-[acp]:sulfur sulfurtransferase (MNXR60507_i), EC 2.8.1.8
   2 5'-deoxyadenosine + 2 L-methionine zwitterion + Lipoyl-[acp] <=> 2 S-adenosyl-L-methionine + 2 a sulfur acceptor + octanoyl-[acyl-carrier protein]  (intracellular)
   Genes: Fraau_0584

Genes: Fraau_0584, Fraau_0583